Biotin metabolism in Corynebacterium atypicum
Subsystem of 191610.3 (emmamglass/ProbioticsAndWomensHealth), a genome-scale metabolic model of Corynebacterium atypicum. It holds 4 reactions and 3 genes.
The model file names no subsystems; reactions are grouped by the subsystem or pathway that their identifiers have in BiGG, VMH, KEGG or MetaCyc, so a group may be only a fragment of its pathway.
The model names genes by KEGG entries, such as salh:HMF8227_01335. These are probably homologs, not this organism's own genes.

1. S-Adenosyl-L-Methionine:Malonyl-Coa O-Methyltransferase, EC 2.1.1.197
   S-Adenosyl-L-methionine + Malonyl-CoA ⇌ Malonyl-CoA methyl ester + S-Adenosyl-homocysteine  (cytosol)
   Genes: salh:HMF8227_01335

2. Biotin:CoA ligase (AMP-forming), EC 6.2.1.11, 6.3.4.10, 6.3.4.11
   BIOT + ATP → Biotinyl-5-AMP + PPi  (cytosol)
   Genes: cax:CATYP_02645

3. Biotinyl-5'-AMP:apo-[carboxylase] ligase (AMP-forming), EC 6.3.4.10, 6.3.4.11, 6.3.4.15
   Apo-[carboxylase] + Biotinyl-5-AMP ⇌ AMP + 2 H+ + Holo-[carboxylase]  (cytosol)
   Genes: cax:CATYP_02645

4. 7,8-Diaminononanoate:carbon-dioxide cyclo-ligase, EC 6.3.3.3
   7-8-Diaminononanoate + ATP + CO2 → Dethiobiotin + ADP + Phosphate + 3 H+  (cytosol)
   Genes: sgl:SG1466